Galactose metabolism in Streptococcus mutans TCI 239
Subsystem of AGORA2 Streptococcus mutans TCI 239, a genome-scale metabolic model of Streptococcus mutans TCI 239, version 2.01. It holds 11 reactions and 18 genes.

reaction | equation | compartment | EC | gene rule | PMID
6PGALSZ: 6-phospho-beta-galactosidase | H2O + Lactose 6-phosphate <-> 6-Phospho-D-galactose + D-glucose | cytosol | 3.2.1.85 | - | -
6PGALSZ2i: 6-phospho-beta-galactosidase | H2O + Lactose 6-phosphate <-> 6-Phospho-D-galactose + beta D-glucose | cytosol | 3.2.1.85 | WP_002266230.1 or KAK_RS0106635 | -
GAL6PI: galactose-6-phosphate isomerase | 6-Phospho-D-galactose <-> D-Tagatose 6-phosphate | cytosol | 5.3.1.26 | KAK_RS0106665 or KAK_RS0106660 | -
DDPGALA: 2-dehydro-3-deoxy-6-phosphogalactonate aldolase | 2-Dehydro-3-deoxy-D-galactonate 6-phosphate <-> Glyceraldehyde 3-phosphate + Pyruvate | cytosol | 4.1.2.21 | folB or KAK_RS0104335 | -
TGBPA: Tagatose-bisphosphate aldolase | D-Tagatose 1,6-biphosphate <-> Dihydroxyacetone phosphate + Glyceraldehyde 3-phosphate | cytosol | 4.1.2.40 | KAK_RS0100520 or KAK_RS0106650 | -
GALK: Galactokinase | ATP + D-Galactose -> ADP + D-galactopyranose 1-phosphate + H+ | cytosol | 2.7.1.6 | KAK_RS0103965 or WP_002262879.1 | -
GALT: Galactose-1-Phosphate Uridylyltransferase | D-galactopyranose 1-phosphate + H+ + UTP <-> Diphosphate + UDP-D-galactose(2-) | cytosol | 2.7.7.10, 2.7.7.64 | WP_002262880.1 or KAK_RS0103970 | -
UDPG4E: UDPglucose 4-Epimerase | UDPglucose <-> UDP-D-galactose(2-) | cytosol | 5.1.3.2 | KAK_RS0109140 or WP_002262881.1 or KAK_RS0103975 | -
UGLT: UDPglucose-Hexose-1-Phosphate Uridylyltransferase | D-galactopyranose 1-phosphate + UDPglucose <-> D-Glucose 1-phosphate + UDP-D-galactose(2-) | cytosol | 2.7.7.12 | - | -
GALU: UTP-Glucose-1-Phosphate Uridylyltransferase | D-Glucose 1-phosphate + H+ + UTP <-> Diphosphate + UDPglucose | cytosol | 2.7.7.9 | WP_002268014.1 or KAK_RS0101325 | -
LHAH: 1,4-Lactone hydroxyacylhydrolase | 1,4-Lactone + H2O <-> 4-Hydroxyacid + H+ | cytosol | - | WP_002268980.1 | -

Genes: WP_002266230.1, KAK_RS0106635, folB, KAK_RS0104335, KAK_RS0106665, KAK_RS0106660, KAK_RS0103965, WP_002262879.1, WP_002262880.1, KAK_RS0103970, WP_002268014.1, KAK_RS0101325, WP_002268980.1, KAK_RS0100520, KAK_RS0106650, KAK_RS0109140, WP_002262881.1, KAK_RS0103975